# Cardiolipin Biosynthesis CL(16:1(11Z)/16:1(9Z)/16:1(9Z)/20:1(11Z)) (SMP0011842, PW012700)

Organism: Saccharomyces cerevisiae
Category: Metabolic

## Description
The biosynthesis of cardiolipin (CL) begins in the endoplasmic reticulum. Glycerone phosphate interacts with an NADPH resulting in the release of NADP and glycerol 3-phosphate. Glycerol 3-phosphate reacts with glycerol-3-phosphate O-acyltransferase resulting in the release of 1-acyl-sn-glycerol 3-phosphate (lysophosphatidic acid or LysoPA). The resulting compound reacts with an acyl-CoA via lysophosphatidate acyltransferase, resulting in the release of a phosphatidic acid (PA or 1,2-diacyl-sn-glycerol 3-phosphate). Phosphatidic acid is transported to the mitochondrial outer membrane. Once in, it gets transported into the mitochondrial inner membrane. The phosphatidic acid reacts with cytidine triphosphate through a phosphatidate cytidyltransferase resulting in the release of a CDP-diacylglycerol (CDP-DG). The resulting compound reacts with a glycerol 3-phosphate through a CDP-diacylglycerol-glycerol-3-phosphate 3-phosphatidyltransferase resulting in the release of cytidine monophosphate and phosphatidylglycerophosphate (PGP). PGP reacts with phosphatidylglycerophosphatase GEP4 resulting in the release of phosphatidylglycerol (PG). PG reacts with a CDP-DG through a cardiolipin synthase resulting in the release of CL and cytidine monophosphate. Cardiolipin remodelling begins with the removal of an acyl chain to form 1-monolysocardiolipin (1-MLCL) via the lipase Cld1p. This is followed by the enzyme Taz1p transferring an acyl chain from a phospholipid (e.g. phosphatidylcholine) to reform cardiolipin.

## Proteins
Glycerol-3-phosphate O-acyltransferase 2 (GPT2, P36148); Glycerol-3-phosphate O-acyltransferase 1 (SCT1, P32784); acyl-CoA:lyso-phospholipid acyltransferase (ALE1, Q08548); Probable 1-acyl-sn-glycerol-3-phosphate acyltransferase (SLC1, P33333); Lipase 4 (TGL4, P36165); Lysophosphatidic acid:oleoyl-CoA acyltransferase 1 (LOA1, Q06508); Lipase 5 (TGL5, Q12043); CDP-diacylglycerol--glycerol-3-phosphate 3-phosphatidyltransferase (PGS1, P25578); Phosphatidate cytidylyltransferase, mitochondrial (TAM41, P53230); Phosphatidylglycerophosphatase GEP4, mitochondrial (GEP4, P38812); Protein UPS1, mitochondrial (UPS1, Q05776); Mitochondrial distribution and morphology protein 34 (MDM34, P53083); Phosphatidate cytidylyltransferase (CDS1, P38221); Mitochondrial distribution and morphology protein 35 (MDM35, O60200); Maintenance of mitochondrial morphology protein 1 (MMM1, P41800); Mitochondrial distribution and morphology protein 10 (MDM10, P18409); Mitochondrial distribution and morphology protein 12 (MDM12, Q92328); Cardiolipin synthase (CMP-forming) (CRD1, Q07560); lipase Cldp1 (CENPK1137D_3078, N1P9W4); transacylase Taz1p (CENPK1137D_1833, N1NWI7)

## Metabolites
(2E)-Hexadecenoyl-CoA; 1-MLCL(0:0/16:0/16:0/16:0); 1-palmitoylglycerol 3-phosphate; 2-MLCL(16:0/16:0/16:0/0:0); CDP-DG(16:1(11Z)/16:1(9Z)); CDP-DG(16:1(9Z)/20:1(11Z)); CL(16:1(11Z)/16:1(9Z)/16:1(9Z)/20:1(11Z)); Coenzyme A; Cytidine monophosphate; Cytidine triphosphate; Glycerol 3-phosphate; Glycerone phosphate; Hydrogen Ion; NADP; NADPH; PA(16:1(11Z)/16:1(9Z)); PG(16:1(11Z)/16:1(9Z)); PGP(16:1(11Z)/16:1(9Z)); Palmityl-CoA; Phosphate; Pyrophosphate; Water

## Reactions
1. Hydrogen Ion + Glycerone phosphate + NADPH => NADP + Glycerol 3-phosphate
2. (2E)-Hexadecenoyl-CoA + Glycerol 3-phosphate => Coenzyme A + 1-palmitoylglycerol 3-phosphate; enzyme: Glycerol-3-phosphate O-acyltransferase (GPT2, SCT1)
3. Palmityl-CoA + 1-palmitoylglycerol 3-phosphate => Coenzyme A + PA(16:1(11Z)/16:1(9Z)); enzyme: oleoyl-CoA: lysophosphatidate acyltransferase (LOA1, ALE1, TGL4, SLC1, TGL5)
4. Transport: PA(16:1(11Z)/16:1(9Z)) [Endoplasmic Reticulum] => PA(16:1(11Z)/16:1(9Z)) [Mitochondrial Outer Membrane]; transporter: ERMES COMPLEX (MMM1, MDM12, MDM10, MDM34)
5. Transport: PA(16:1(11Z)/16:1(9Z)) [Mitochondrial Outer Membrane] => PA(16:1(11Z)/16:1(9Z)) [Inner Membrane]; transporter: Ups1/Mdm35p heterodimer (UPS1, MDM35)
6. Cytidine triphosphate + Hydrogen Ion + PA(16:1(11Z)/16:1(9Z)) => CDP-DG(16:1(11Z)/16:1(9Z)) + Pyrophosphate; enzyme: Phosphatidate cytidylyltransferase (CDS1, TAM41); EC 2.7.7.41
7. CDP-DG(16:1(11Z)/16:1(9Z)) + Glycerol 3-phosphate => Cytidine monophosphate + Hydrogen Ion + PGP(16:1(11Z)/16:1(9Z)); enzyme: CDP-diacylglycerol--glycerol-3-phosphate 3-phosphatidyltransferase (PGS1); EC 2.7.8.5
8. Water + PGP(16:1(11Z)/16:1(9Z)) => PG(16:1(11Z)/16:1(9Z)) + Phosphate; enzyme: Phosphatidylglycerophosphatase GEP4, mitochondrial (GEP4); EC 3.1.3.27
9. CDP-DG(16:1(9Z)/20:1(11Z)) + PG(16:1(11Z)/16:1(9Z)) => Cytidine monophosphate + Hydrogen Ion + CL(16:1(11Z)/16:1(9Z)/16:1(9Z)/20:1(11Z)); enzyme: Cardiolipin synthase (CMP-forming) (CRD1); EC 2.7.8.41
10. CL(16:1(11Z)/16:1(9Z)/16:1(9Z)/20:1(11Z)) => CL(16:1(11Z)/16:1(9Z)/16:1(9Z)/20:1(11Z)) (the change is not specified)
11. CL(16:1(11Z)/16:1(9Z)/16:1(9Z)/20:1(11Z)) => 1-MLCL(0:0/16:0/16:0/16:0); enzyme: lipase Cldp1 (CENPK1137D_3078)
12. 1-MLCL(0:0/16:0/16:0/16:0) => 2-MLCL(16:0/16:0/16:0/0:0)
13. 2-MLCL(16:0/16:0/16:0/0:0) => 2-MLCL(16:0/16:0/16:0/0:0) (the change is not specified)
14. 2-MLCL(16:0/16:0/16:0/0:0) => CL(16:1(11Z)/16:1(9Z)/16:1(9Z)/20:1(11Z)); enzyme: transacylase Taz1p (CENPK1137D_1833)

## References
PMID 24184646